One subsystem of KBase model GCF_000340435.2, a genome-scale metabolic model of Mycobacterium haemophilum DSM 44634: 11 reactions and 8 genes.
The model file names no subsystems; reactions are grouped by the subsystem or pathway that their identifiers have in BiGG, VMH, KEGG or MetaCyc, so a group may be only a fragment of its pathway.

- H2O + Maltose → 2 D-Glucose in the cytosol. maltose glucohydrolase (EC 3.2.1.20), encoded by B586_RS13545.
- Maltose + Maltotetraose ⇌ D-Glucose + Maltopentaose in the cytosol. Amylomaltase (maltotetraose) (EC 2.4.1.25, 2.4.1.8, 3.2.1.20), encoded by B586_RS10335.
- Phosphate + TRHL ⇌ D-Glucose + beta-D-Glucose 1-phosphate in the cytosol. alpha,alpha-Trehalose:orthophosphate beta-D-glucosyltransferase (EC 2.4.1.64), encoded by B586_RS04200.
- Phosphate + Maltose ⇌ D-Glucose + beta-D-Glucose 1-phosphate in the cytosol. Maltose:phosphate 1-beta-D-glucosyltransferase (EC 2.4.1.8), encoded by B586_RS04200.
- Maltose + Maltopentaose ⇌ D-Glucose + Maltohexaose in the cytosol. Amylomaltase (maltopentaose) (EC 2.4.1.25, 2.4.1.8, 3.2.1.20), encoded by B586_RS10335.
- Maltose + Amylotriose ⇌ D-Glucose + Maltotetraose in the cytosol. Amylomaltase (maltotriose) (EC 2.4.1.25, 2.4.1.8, 3.2.1.20), encoded by B586_RS10335.
- Maltose ⇌ TRHL in the cytosol. Maltose alpha-D-glucosylmutase (EC 5.4.99.16), encoded by B586_RS00785.
- H2O + Trehalose 6-phosphate ⇌ Phosphate + TRHL in the cytosol. Trehalose-6-phosphate phosphohydrolase (EC 3.1.3.12), encoded by B586_RS05570 and B586_RS04285.
- ATP + Glucose-1-phosphate ⇌ PPi + ADPglucose in the cytosol. ATP:alpha-D-glucose-1-phosphate adenylyltransferase (EC 2.7.7.27), encoded by B586_RS14600.
- H2O + CELB → 2 beta-D-Glucose in the cytosol. cellobiose glucohydrolase (EC 3.2.1.21), encoded by B586_RS01160.
- H2O + CELB → 2 D-Glucose in the cytosol. cellobiose glucohydrolase (EC 3.2.1.21, 3.2.1.74), encoded by B586_RS01160.

Genes: B586_RS13545, B586_RS10335, B586_RS00785, B586_RS14600, B586_RS04200, B586_RS01160, B586_RS05570, B586_RS04285

Subsystem: Starch and sucrose metabolism